Organism: Rattus norvegicus
Category: Metabolite Pathway / Metabolic
Propagated by homology from SMP0017432

Summary
A triglyceride (TG, triacylglycerol, TAG, or triacylglyceride) is an ester derived from glycerol and three fatty acids. Triglycerides are the main constituents of body fat in humans and other animals, as well as vegetable fat. They are also present in the blood to enable the bidirectional transference of adipose fat and blood glucose from the liver, and are a major component of human skin oils. (Wikipedia) De novo biosynthesis of triglycerides is also known as the phosphatidic acid pathway, and it is mainly associated with the liver and adipose tissue. All membrane-localized enzymes are coloured dark green in the image. First, dihydroxyacetone phosphate (or glycerone phosphate) from glycolysis is used by the cytosolic enzyme glycerol-3-phosphate dehydrogenase [NAD(+)] to synthesize sn-glycerol 3-phosphate. Second, the mitochondrial outer membrane enzyme glycerol-3-phosphate acyltransferase esterifies an acyl-group to the sn-1 position of sn-glycerol 3-phosphate to form 1-acyl-sn-glycerol 3-phosphate (lysophosphatidic acid or LPA). The next three steps are localized to the endoplasmic reticulum membrane. The enzyme 1-acyl-sn-glycerol-3-phosphate acyltransferase converts LPA into phosphatidic acid (1,2-diacyl-sn-glycerol 3-phosphate) by esterifying an acyl-group to the sn-2 position of the glycerol backbone. Next, magnesium-dependent phosphatidate phosphatase catalyzes the conversion of phosphatidic acid into diacylglycerol. Last, the enzyme diacylglycerol O-acyltransferase synthesizes triacylglycerol from diacylglycerol and a fatty acyl-CoA.

Reactions among these elements
1. Dihydroxyacetone phosphate + NADH => Glycerol 3-phosphate + NAD; catalyst: Glycerol-3-phosphate dehydrogenase [NAD(+)], cytoplasmic
2. Pentadecanoyl-CoA + Glycerol 3-phosphate => Coenzyme A + LysoPA(15:0/0:0); catalyst: Glycerol-3-phosphate acyltransferase (Gpat2), glycerol-3-phosphate acyltransferase
3. LysoPA(15:0/0:0) + Osbondoyl-CoA => Coenzyme A + PA(15:0/22:5(4Z,7Z,10Z,13Z,16Z)); catalyst: 1-Acyl-sn-glycerol-3-phosphate acyltransferase
4. PA(15:0/22:5(4Z,7Z,10Z,13Z,16Z)) + Water => DG(15:0/22:5(4Z,7Z,10Z,13Z,16Z)/0:0) + Phosphate; catalyst: Phosphatidate phosphatase
5. DG(15:0/22:5(4Z,7Z,10Z,13Z,16Z)/0:0) + Pentadecanoyl-CoA => TG(15:0/22:5(4Z,7Z,10Z,13Z,16Z)/15:0) + Coenzyme A; catalyst: Diacylglycerol O-acyltransferase

Proteins
Glycerol-3-phosphate dehydrogenase [NAD(+)], cytoplasmic (Gpd1, Q5I0F4)

Metabolites
Coenzyme A; DG(15:0/22:5(4Z,7Z,10Z,13Z,16Z)/0:0); Dihydroxyacetone phosphate; Glycerol 3-phosphate; Hydrogen Ion; LysoPA(15:0/0:0); NAD; NADH; Osbondoyl-CoA; PA(15:0/22:5(4Z,7Z,10Z,13Z,16Z)); Pentadecanoyl-CoA; Phosphate; TG(15:0/22:5(4Z,7Z,10Z,13Z,16Z)/15:0); Water

References
PMID 15057822, PMID 22673903

Pathway: De Novo Triacylglycerol Biosynthesis TG(15:0/22:5(4Z,7Z,10Z,13Z,16Z)/15:0) (SMP0167967)